# Pyruvate metabolism - Mycoplasmoides gallisepticum VA94_7994-1-7P
KEGG pathway mgv00620
Organism: Mycoplasmoides gallisepticum VA94_7994-1-7P (Prokaryotes > Bacteria > Mycoplasmatota > Mycoplasmoides)
The steps and any description are KEGG's general ones. This genome's genes are matched to them by orthology.
Class: Metabolism > Carbohydrate metabolism

[Pyruvate oxidation, pyruvate => acetyl-CoA (module M00307, complete in this genome)]
Step 1: Pyruvate + Thiamin diphosphate => 2-(alpha-Hydroxyethyl)thiamine diphosphate. Pyruvate + Thiamin diphosphate <=> 2-(alpha-Hydroxyethyl)thiamine diphosphate + CO2 (R00014, EC 1.2.4.1). Catalysed by pyruvate dehydrogenase E1 component subunit alpha: acoA (HFMG94VAA_3694); pyruvate dehydrogenase E1 component subunit beta: acoB (HFMG94VAA_3688).
Step 2: 2-(alpha-Hydroxyethyl)thiamine diphosphate + Enzyme N6-(lipoyl)lysine <=> [Dihydrolipoyllysine-residue acetyltransferase] S-acetyldihydrolipoyllysine + Thiamin diphosphate (R03270, EC 1.2.4.1). Catalysed by pyruvate dehydrogenase E1 component subunit alpha: acoA; pyruvate dehydrogenase E1 component subunit beta: acoB.
Step 3: [Dihydrolipoyllysine-residue acetyltransferase] S-acetyldihydrolipoyllysine <=> Acetyl-CoA + Enzyme N6-(dihydrolipoyl)lysine. Acetyl-CoA + Enzyme N6-(dihydrolipoyl)lysine <=> CoA + [Dihydrolipoyllysine-residue acetyltransferase] S-acetyldihydrolipoyllysine (R02569, EC 2.3.1.12). Catalysed by pyruvate dehydrogenase E2 component (dihydrolipoyllysine-residue acetyltransferase): aceF (HFMG94VAA_3682).
* Alternative to steps 1-3: Pyruvate => Acetyl-CoA. Pyruvate + CoA + NAD+ <=> Acetyl-CoA + CO2 + NADH + H+ (R00209, EC 1.2.1.104). Catalysed by pyruvate dehydrogenase E1 component subunit alpha: acoA; pyruvate dehydrogenase E1 component subunit beta: acoB; dihydrolipoyl dehydrogenase: lpd (HFMG94VAA_3678); pyruvate dehydrogenase E2 component (dihydrolipoyllysine-residue acetyltransferase): aceF.
Step 4: Enzyme N6-(dihydrolipoyl)lysine <=> Enzyme N6-(lipoyl)lysine. Enzyme N6-(dihydrolipoyl)lysine + NAD+ <=> Enzyme N6-(lipoyl)lysine + NADH + H+ (R07618, EC 1.8.1.4). Catalysed by dihydrolipoyl dehydrogenase: lpd.

[Phosphate acetyltransferase-acetate kinase pathway, acetyl-CoA => acetate (module M00579, complete in this genome)]
Step 1: Acetyl-CoA <=> Acetyl phosphate. Acetyl-CoA + Orthophosphate <=> CoA + Acetyl phosphate (R00230, EC 2.3.1.8). Catalysed by phosphate acetyltransferase: pta (HFMG94VAA_4867).
Step 2: Acetyl phosphate <=> Acetate. ATP + Acetate <=> ADP + Acetyl phosphate (R00315, EC 2.7.2.1). Catalysed by acetate kinase: ackA (HFMG94VAA_3706).

[Further reactions]
* Phosphoenolpyruvate => Pyruvate. ATP + Pyruvate <=> ADP + Phosphoenolpyruvate (R00200, EC 2.7.1.40). Catalysed by pyruvate kinase: pykF (HFMG94VAA_3662).
* Phosphoenolpyruvate => Pyruvate. Nucleoside triphosphate + Pyruvate <=> NDP + Phosphoenolpyruvate (R02320, EC 2.7.1.40). Catalysed by pyruvate kinase: pykF.
* (S)-Lactate <=> Pyruvate. (S)-Lactate + NAD+ <=> Pyruvate + NADH + H+ (R00703, EC 1.1.1.27). Catalysed by L-lactate dehydrogenase: ldh (HFMG94VAA_0475).
* Acetaldehyde <=> Acetate. Acetaldehyde + NAD+ + H2O <=> Acetate + NADH + H+ (R00710, EC 1.2.1.3). Catalysed by aldehyde dehydrogenase (NAD+): HFMG94VAA_5349, HFMG94VAA_5511.

[Modules complete in this genome]
* Phosphate acetyltransferase-acetate kinase pathway, acetyl-CoA => acetate (M00579)
* Pyruvate oxidation, pyruvate => acetyl-CoA (M00307)
